One subsystem of GCA_002925905.1 (dienerlab/2026_strain_course), a genome-scale metabolic model of an organism or community that the file does not name: 8 reactions and 15 genes.

reaction | equation | compartment | EC | gene rule | PMID
4-hydroxybenzaldehyde:NAD+ oxidoreductase | H2O + NAD + p-Hydroxybenzaldehyde ⇌ 2 H+ + NADH + 4-Hydroxybenzoate | cytosol | 1.2.1.28 | PRDB01000001_1_1227 or PRDB01000001_1_880 or PRDB01000002_1_49 or PRDB01000007_1_26 or PRDB01000007_1_68 or PRDB01000007_1_75 or PRDB01000008_1_181 or PRDB01000011_1_191 | -
Benzaldehyde:NAD+ oxidoreductase | H2O + NAD + Benzaldehyde ⇌ 2 H+ + NADH + Benzoate | cytosol | 1.2.1.29 | PRDB01000001_1_1227 or PRDB01000001_1_880 or PRDB01000002_1_49 or PRDB01000006_1_224 or PRDB01000007_1_26 or PRDB01000007_1_75 or PRDB01000008_1_181 or PRDB01000011_1_191 | -
Phenylethylalcohol:NAD+ oxidoreductase | NAD + 2-phenylethanol ⇌ H+ + NADH + alpha-Tolualdehyde | cytosol | 1.1.1.1 | PRDB01000001_1_326 or PRDB01000002_1_223 or PRDB01000007_1_140 or PRDB01000007_1_37 or PRDB01000014_1_155 or PRDB01000020_1_113 | -
4-Hydroxyphenylethanol:NAD+ oxidoreductase | NAD + Tyrosol ⇌ H+ + NADH + 4-Hydroxyphenylacetaldehyde | cytosol | 1.1.1.1 | PRDB01000001_1_326 or PRDB01000002_1_223 or PRDB01000007_1_140 or PRDB01000007_1_37 or PRDB01000014_1_155 or PRDB01000020_1_113 | -
p-Methylbenzaldehyde:NADP+ oxidoreductase | H2O + NADP + p-Tolualdehyde ⇌ 2 H+ + NADPH + Toluate | cytosol | 1.2.1.28 | - | -
rxn03934 | H2O + NADP + o-Tolualdehyde ⇌ 2 H+ + NADPH + o-Toluate | cytosol | 1.2.1.28 | - | -
rxn03935 | H2O + NADP + m-Tolualdehyde ⇌ 2 H+ + NADPH + m-toluate | cytosol | 1.2.1.28 | - | -
3-hydroxybenzaldehyde:NAD+ oxidoreductase | H2O + NAD + 3-Hydroxybenzaldehyde ⇌ 2 H+ + NADH + 3-Hydroxybenzoate | cytosol | 1.2.1.28 | PRDB01000001_1_1227 or PRDB01000001_1_880 or PRDB01000002_1_49 or PRDB01000007_1_26 or PRDB01000007_1_68 or PRDB01000007_1_75 or PRDB01000008_1_181 or PRDB01000011_1_191 | -

Subsystem: 3-chlorotoluene degradation II